Carbon metabolism - Candidatus Protochlamydia amoebophila
KEGG pathway pcu01200
Organism: Candidatus Protochlamydia amoebophila (Prokaryotes > Bacteria > Chlamydiota > Protochlamydia)
The steps and any description are KEGG's general ones. This genome's genes are matched to them by orthology.
Class: Pathway map

## Pentose phosphate pathway (Pentose phosphate cycle) (module M00004, complete in this genome)
(1) beta-D-Glucose 6-phosphate => D-Glucono-1,5-lactone 6-phosphate. beta-D-Glucose 6-phosphate + NADP+ <=> D-Glucono-1,5-lactone 6-phosphate + NADPH + H+ (R02736, EC 1.1.1.363, 1.1.1.49). Catalysed by glucose-6-phosphate 1-dehydrogenase: PC_RS03945. Alternatively: beta-D-Glucose 6-phosphate + NAD+ <=> D-Glucono-1,5-lactone 6-phosphate + NADH + H+ (R10907, EC 1.1.1.363). Catalysed by glucose-6-phosphate 1-dehydrogenase: PC_RS03945.
(2) D-Glucono-1,5-lactone 6-phosphate => 6-Phospho-D-gluconate. D-Glucono-1,5-lactone 6-phosphate + H2O <=> 6-Phospho-D-gluconate (R02035, EC 3.1.1.31). Catalysed by 6-phosphogluconolactonase: PC_RS03935.
(3) 6-Phospho-D-gluconate => D-Ribulose 5-phosphate. 6-Phospho-D-gluconate + NADP+ <=> D-Ribulose 5-phosphate + CO2 + NADPH + H+ (R01528, EC 1.1.1.44). Catalysed by 6-phosphogluconate dehydrogenase: PC_RS01540. Alternatively: 6-Phospho-D-gluconate + NAD+ <=> D-Ribulose 5-phosphate + CO2 + NADH + H+ (R10221, EC 1.1.1.343). Catalysed by 6-phosphogluconate dehydrogenase: PC_RS01540.
(4) D-Ribulose 5-phosphate <=> D-Xylulose 5-phosphate (R01529, EC 5.1.3.1). Catalysed by ribulose-phosphate 3-epimerase: PC_RS03685.
(5) From the product of step 3: D-Ribulose 5-phosphate <=> D-Ribose 5-phosphate. D-Ribose 5-phosphate <=> D-Ribulose 5-phosphate (R01056, EC 5.3.1.6). Catalysed by ribose 5-phosphate isomerase A: PC_RS05660.
(6) D-Ribose 5-phosphate + D-Xylulose 5-phosphate <=> Sedoheptulose 7-phosphate + D-Glyceraldehyde 3-phosphate. Sedoheptulose 7-phosphate + D-Glyceraldehyde 3-phosphate <=> D-Ribose 5-phosphate + D-Xylulose 5-phosphate (R01641, EC 2.2.1.1). Catalysed by transketolase: PC_RS07265.
(7) Sedoheptulose 7-phosphate + D-Glyceraldehyde 3-phosphate <=> D-Erythrose 4-phosphate + D-Fructose 6-phosphate (R08575, EC 2.2.1.2). Catalysed by transaldolase: PC_RS08095, PC_RS09510.
(8) D-Erythrose 4-phosphate + D-Xylulose 5-phosphate <=> D-Fructose 6-phosphate + D-Glyceraldehyde 3-phosphate. D-Fructose 6-phosphate + D-Glyceraldehyde 3-phosphate <=> D-Erythrose 4-phosphate + D-Xylulose 5-phosphate (R01067, EC 2.2.1.1). Catalysed by transketolase: PC_RS07265.
(9) D-Fructose 6-phosphate <=> alpha-D-Glucose 6-phosphate. alpha-D-Glucose 6-phosphate <=> D-Fructose 6-phosphate (R13199, EC 5.3.1.9). Catalysed by glucose-6-phosphate isomerase: PC_RS03760.
(10) alpha-D-Glucose 6-phosphate <=> beta-D-Glucose 6-phosphate (R02739, EC 5.3.1.9). Catalysed by glucose-6-phosphate isomerase: PC_RS03760.

## Citrate cycle (TCA cycle, Krebs cycle) (module M00009, complete in this genome)
(1) Acetyl-CoA + Oxaloacetate <=> Citrate. Citrate + CoA <=> Acetyl-CoA + H2O + Oxaloacetate (R00351, EC 2.3.3.1). Catalysed by citrate synthase: PC_RS08485, gltA (pc1771).
(2) Citrate => Isocitrate. Citrate <=> cis-Aconitate + H2O (R01325, EC 4.2.1.3). Catalysed by aconitate hydratase: acnB (pc0865); aconitate hydratase A / 2-methylisocitrate dehydratase: acnA (PC_RS04170). Then: Isocitrate <=> cis-Aconitate + H2O (R01900, EC 4.2.1.3). Catalysed by aconitate hydratase: acnB; aconitate hydratase A / 2-methylisocitrate dehydratase: acnA. Alternatively: Citrate <=> Isocitrate (R01324, EC 4.2.1.3). Catalysed by aconitate hydratase: acnB; aconitate hydratase A / 2-methylisocitrate dehydratase: acnA.
(3) Isocitrate => 2-Oxoglutarate. Isocitrate + NADP+ <=> Oxalosuccinate + NADPH + H+ (R01899, EC 1.1.1.42). Catalysed by isocitrate dehydrogenase: PC_RS08550. Then: Oxalosuccinate <=> 2-Oxoglutarate + CO2 (R00268, EC 1.1.1.42). Catalysed by isocitrate dehydrogenase: PC_RS08550. Alternatively: Isocitrate + NADP+ <=> 2-Oxoglutarate + CO2 + NADPH + H+ (R00267, EC 1.1.1.42). Catalysed by isocitrate dehydrogenase: PC_RS08550.
(4) 2-Oxoglutarate + Enzyme N6-(lipoyl)lysine => [Dihydrolipoyllysine-residue succinyltransferase] S-succinyldihydrolipoyllysine. 2-Oxoglutarate + Thiamin diphosphate <=> 3-Carboxy-1-hydroxypropyl-ThPP + CO2 (R00621, EC 1.2.4.2). Catalysed by 2-oxoglutarate dehydrogenase E1 component: PC_RS05260. Then: 3-Carboxy-1-hydroxypropyl-ThPP + Enzyme N6-(lipoyl)lysine <=> [Dihydrolipoyllysine-residue succinyltransferase] S-succinyldihydrolipoyllysine + Thiamin diphosphate (R03316, EC 1.2.4.2). Catalysed by 2-oxoglutarate dehydrogenase E1 component: PC_RS05260. Alternatively: 2-Oxoglutarate + Enzyme N6-(lipoyl)lysine <=> [Dihydrolipoyllysine-residue succinyltransferase] S-succinyldihydrolipoyllysine + CO2 (R01700, EC 1.2.4.2). Catalysed by 2-oxoglutarate dehydrogenase E1 component: PC_RS05260.
(5) [Dihydrolipoyllysine-residue succinyltransferase] S-succinyldihydrolipoyllysine => Succinyl-CoA + Enzyme N6-(dihydrolipoyl)lysine. Succinyl-CoA + Enzyme N6-(dihydrolipoyl)lysine <=> CoA + [Dihydrolipoyllysine-residue succinyltransferase] S-succinyldihydrolipoyllysine (R02570, EC 2.3.1.61). Catalysed by 2-oxoglutarate dehydrogenase E2 component (dihydrolipoamide succinyltransferase): PC_RS05255.
(6) Enzyme N6-(dihydrolipoyl)lysine => Enzyme N6-(lipoyl)lysine. Enzyme N6-(dihydrolipoyl)lysine + NAD+ <=> Enzyme N6-(lipoyl)lysine + NADH + H+ (R07618, EC 1.8.1.4). Catalysed by dihydrolipoyl dehydrogenase: PC_RS00745, PC_RS05250, lpdA (pc0151), dld1 (pc1088).
(7) Succinyl-CoA <=> Succinate. ATP + Succinate + CoA <=> ADP + Orthophosphate + Succinyl-CoA (R00405, EC 6.2.1.5). Catalysed by succinyl-CoA synthetase alpha subunit: PC_RS06240; succinyl-CoA synthetase beta subunit: PC_RS06245.
(8) Succinate <=> Fumarate. Quinone + Succinate <=> Hydroquinone + Fumarate (R02164, EC 1.3.5.1). Catalysed by succinate dehydrogenase flavoprotein subunit: PC_RS08835; succinate dehydrogenase iron-sulfur subunit: PC_RS08830; succinate dehydrogenase cytochrome b subunit: PC_RS08840.
(9) Fumarate <=> (S)-Malate. (S)-Malate <=> Fumarate + H2O (R01082, EC 4.2.1.2). Catalysed by fumarate hydratase, class II: PC_RS07940.
(10) (S)-Malate <=> Oxaloacetate. (S)-Malate + NAD+ <=> Oxaloacetate + NADH + H+ (R00342, EC 1.1.1.37). Catalysed by malate dehydrogenase: PC_RS08490, mdh (pc1772).

## Glycolysis, core module involving three-carbon compounds (module M00002, complete in this genome)
(1) Glycerone phosphate <=> D-Glyceraldehyde 3-phosphate. D-Glyceraldehyde 3-phosphate <=> Glycerone phosphate (R01015, EC 5.3.1.1). Catalysed by triosephosphate isomerase (TIM): PC_RS03855.
(2) D-Glyceraldehyde 3-phosphate <=> 3-Phospho-D-glyceroyl phosphate. D-Glyceraldehyde 3-phosphate + Orthophosphate + NAD+ <=> 3-Phospho-D-glyceroyl phosphate + NADH + H+ (R01061, EC 1.2.1.12). Catalysed by glyceraldehyde 3-phosphate dehydrogenase (phosphorylating): PC_RS02125.
(3) 3-Phospho-D-glyceroyl phosphate <=> 3-Phospho-D-glycerate. ATP + 3-Phospho-D-glycerate <=> ADP + 3-Phospho-D-glyceroyl phosphate (R01512, EC 2.7.2.3). Catalysed by phosphoglycerate kinase: PC_RS01160.
(4) 3-Phospho-D-glycerate <=> 2-Phospho-D-glycerate. 2-Phospho-D-glycerate <=> 3-Phospho-D-glycerate (R01518, EC 5.4.2.11). Catalysed by 2,3-bisphosphoglycerate-dependent phosphoglycerate mutase: PC_RS00790; 2,3-bisphosphoglycerate-dependent phosphoglycerate mutase: PC_RS08965.
(5) 2-Phospho-D-glycerate <=> Phosphoenolpyruvate. 2-Phospho-D-glycerate <=> Phosphoenolpyruvate + H2O (R00658, EC 4.2.1.11). Catalysed by enolase 1/2/3: PC_RS00705.
(6) Phosphoenolpyruvate => Pyruvate. ATP + Pyruvate <=> ADP + Phosphoenolpyruvate (R00200, EC 2.7.1.40). Catalysed by pyruvate kinase: PC_RS07830.

## Glycine cleavage system (module M00621, complete in this genome)
(1) Glycine + Lipoylprotein <=> [Protein]-S8-aminomethyldihydrolipoyllysine + CO2 (R03425, EC 1.4.4.2). Catalysed by glycine cleavage system P protein (glycine dehydrogenase) subunit 1: PC_RS01375, gcvP1 (pc0283); glycine cleavage system P protein (glycine dehydrogenase) subunit 2: PC_RS01380, gcvP2 (pc0284).
(2) [Protein]-S8-aminomethyldihydrolipoyllysine + Tetrahydrofolate <=> Dihydrolipoylprotein + 5,10-Methylenetetrahydrofolate + Ammonia (R04125, EC 2.1.2.10). Catalysed by glycine cleavage system T protein (aminomethyltransferase): PC_RS01365, gcvT (pc0281).
(3) Dihydrolipoylprotein => Lipoylprotein. Dihydrolipoylprotein + NAD+ <=> Lipoylprotein + NADH + H+ (R03815, EC 1.8.1.4). Catalysed by dihydrolipoyl dehydrogenase: PC_RS00745, PC_RS05250, lpdA, dld1.
(4) From the substrate of step 2: Glycine + Tetrahydrofolate => Ammonia + 5,10-Methylenetetrahydrofolate. Glycine + Tetrahydrofolate + NAD+ <=> 5,10-Methylenetetrahydrofolate + Ammonia + CO2 + NADH + H+ (R01221, EC 1.4.1.27). Catalysed by glycine cleavage system P protein (glycine dehydrogenase) subunit 1: PC_RS01375, gcvP1; glycine cleavage system P protein (glycine dehydrogenase) subunit 2: PC_RS01380, gcvP2; dihydrolipoyl dehydrogenase: PC_RS00745, PC_RS05250, lpdA, dld1; glycine cleavage system T protein (aminomethyltransferase): PC_RS01365, gcvT; glycine cleavage system H protein: PC_RS01370, gcvH (pc0282).

## Reductive pentose phosphate cycle (Calvin cycle) (module M00165, partly present)
(1) CO2 + D-Ribulose 1,5-bisphosphate => 3-Phospho-D-glycerate. Reaction R00024. No gene is listed for this step.
(2) 3-Phospho-D-glycerate <=> 3-Phospho-D-glyceroyl phosphate. Reaction R01512 (PC_RS01160), as in step 3 of module M00002.
(3) 3-Phospho-D-glyceroyl phosphate <=> D-Glyceraldehyde 3-phosphate. Reaction R01061 (PC_RS02125), as in step 2 of module M00002.
(4) D-Glyceraldehyde 3-phosphate <=> Glycerone phosphate. Reaction R01015 (PC_RS03855), as in step 1 of module M00002.
(5) D-Glyceraldehyde 3-phosphate + Glycerone phosphate <=> D-Fructose 1,6-bisphosphate. D-Fructose 1,6-bisphosphate <=> Glycerone phosphate + D-Glyceraldehyde 3-phosphate (R01068, EC 4.1.2.13). Catalysed by fructose-bisphosphate aldolase, class I: PC_RS04500.
(6) D-Fructose 1,6-bisphosphate => D-Fructose 6-phosphate. Reaction R00762. No gene is listed for this step.
(7) D-Fructose 6-phosphate + D-Glyceraldehyde 3-phosphate <=> D-Erythrose 4-phosphate + D-Xylulose 5-phosphate. Reaction R01067 (PC_RS07265), as in step 8 of module M00004.
(8) D-Erythrose 4-phosphate + Glycerone phosphate => Sedoheptulose 1,7-bisphosphate. Sedoheptulose 1,7-bisphosphate <=> Glycerone phosphate + D-Erythrose 4-phosphate (R01829, EC 4.1.2.13). Catalysed by fructose-bisphosphate aldolase, class I: PC_RS04500.
(9) From the product of step 7: D-Erythrose 4-phosphate + D-Fructose 6-phosphate <=> Sedoheptulose 7-phosphate + D-Glyceraldehyde 3-phosphate. Reaction R08575 (PC_RS08095, PC_RS09510), as in step 7 of module M00004.
(10) From the product of step 8: Sedoheptulose 1,7-bisphosphate => Sedoheptulose 7-phosphate. Reaction R01845. No gene is listed for this step.
(11) Sedoheptulose 7-phosphate + D-Glyceraldehyde 3-phosphate <=> D-Ribose 5-phosphate + D-Xylulose 5-phosphate. Reaction R01641 (PC_RS07265), as in step 6 of module M00004.
(12) D-Ribose 5-phosphate <=> D-Ribulose 5-phosphate. Reaction R01056 (PC_RS05660), as in step 5 of module M00004.
(13) From the product of step 11: D-Xylulose 5-phosphate <=> D-Ribulose 5-phosphate. Reaction R01529 (PC_RS03685), as in step 4 of module M00004.
(14) D-Ribulose 5-phosphate => D-Ribulose 1,5-bisphosphate. Reaction R01523. No gene is listed for this step.

## Further reactions
Acetyl-CoA => Malonyl-CoA. ATP + Acetyl-CoA + HCO3- <=> ADP + Orthophosphate + Malonyl-CoA (R00742, EC 6.4.1.2). Catalysed by acetyl-CoA carboxylase, biotin carboxylase subunit: PC_RS03705; acetyl-CoA carboxylase carboxyl transferase subunit alpha: PC_RS05610; acetyl-CoA carboxylase carboxyl transferase subunit beta: PC_RS01310; acetyl-CoA carboxylase biotin carboxyl carrier protein: PC_RS03700.
alpha-D-Glucose => alpha-D-Glucose 6-phosphate. ATP + alpha-D-Glucose <=> ADP + alpha-D-Glucose 6-phosphate (R01786, EC 2.7.1.2). Catalysed by glucokinase: PC_RS04510.
Glycine => L-Serine. 5,10-Methylenetetrahydrofolate + Glycine + H2O <=> Tetrahydrofolate + L-Serine (R00945, EC 2.1.2.1). Catalysed by glycine hydroxymethyltransferase: PC_RS02165, glyA (pc0444).
Acetate <=> Acetyl phosphate. ATP + Acetate <=> ADP + Acetyl phosphate (R00315, EC 2.7.2.1). Catalysed by acetate kinase: PC_RS06540.
10-Formyltetrahydrofolate => 5,10-Methenyltetrahydrofolate. 5,10-Methenyltetrahydrofolate + H2O <=> 10-Formyltetrahydrofolate + H+ (R01655, EC 3.5.4.9). Catalysed by methylenetetrahydrofolate dehydrogenase (NADP+) / methenyltetrahydrofolate cyclohydrolase: PC_RS08145.
5,10-Methenyltetrahydrofolate => 5,10-Methylenetetrahydrofolate. 5,10-Methylenetetrahydrofolate + NADP+ <=> 5,10-Methenyltetrahydrofolate + NADPH (R01220, EC 1.5.1.5). Catalysed by methylenetetrahydrofolate dehydrogenase (NADP+) / methenyltetrahydrofolate cyclohydrolase: PC_RS08145.
D-Ribose 5-phosphate <=> 5-Phospho-alpha-D-ribose 1-diphosphate. ATP + D-Ribose 5-phosphate <=> AMP + 5-Phospho-alpha-D-ribose 1-diphosphate (R01049, EC 2.7.6.1). Catalysed by ribose-phosphate pyrophosphokinase: PC_RS07640.
(Z)-But-2-ene-1,2,3-tricarboxylate <=> (2S,3R)-3-Hydroxybutane-1,2,3-tricarboxylate. (2S,3R)-3-Hydroxybutane-1,2,3-tricarboxylate <=> (Z)-But-2-ene-1,2,3-tricarboxylate + H2O (R04425, EC 4.2.1.99). Catalysed by aconitate hydratase A / 2-methylisocitrate dehydratase: acnA.
Pyruvate => Acetyl-CoA. Pyruvate + CoA + NAD+ <=> Acetyl-CoA + CO2 + NADH + H+ (R00209, EC 1.2.1.104). Catalysed by pyruvate dehydrogenase E1 component subunit alpha: PC_RS08300; pyruvate dehydrogenase E1 component subunit beta: PC_RS08295; dihydrolipoyl dehydrogenase: PC_RS00745, PC_RS05250, lpdA, dld1; pyruvate dehydrogenase E2 component (dihydrolipoyllysine-residue acetyltransferase): PC_RS08290.
2-Oxoglutarate => Succinyl-CoA. 2-Oxoglutarate + CoA + NAD+ <=> Succinyl-CoA + CO2 + NADH + H+ (R08549, EC 1.2.1.105). Catalysed by 2-oxoglutarate dehydrogenase E1 component: PC_RS05260; dihydrolipoyl dehydrogenase: PC_RS00745, PC_RS05250, lpdA, dld1; 2-oxoglutarate dehydrogenase E2 component (dihydrolipoamide succinyltransferase): PC_RS05255.
alpha-D-Glucose 6-phosphate <=> beta-D-Fructose 6-phosphate (R02740, EC 5.3.1.9). Catalysed by glucose-6-phosphate isomerase: PC_RS03760.
L-Serine => Ammonia + Pyruvate. L-Serine <=> Pyruvate + Ammonia (R00220, EC 4.3.1.17). Catalysed by L-serine dehydratase: PC_RS04235.

## Modules complete in this genome
Citrate cycle, first carbon oxidation, oxaloacetate => 2-oxoglutarate (M00010)
Citrate cycle, second carbon oxidation, 2-oxoglutarate => oxaloacetate (M00011)
Glycolysis, core module involving three-carbon compounds (M00002)
Pentose phosphate pathway (Pentose phosphate cycle) (M00004)
PRPP biosynthesis, ribose-5P => PRPP (M00005)
Pentose phosphate pathway, oxidative phase, glucose-6P => ribulose-5P (M00006)
Pentose phosphate pathway, non-oxidative phase, fructose-6P => ribose-5P (M00007)
Citrate cycle (TCA cycle, Krebs cycle) (M00009)
Glycine cleavage system (M00621)
Pyruvate oxidation, pyruvate => acetyl-CoA (M00307)
